Toluene degradation in Propionibacterium acnes HL096PA1
Subsystem of Path2Models BMID000000142434, a genome-scale metabolic model of Propionibacterium acnes HL096PA1. It holds 1 reaction and 1 gene.
The model assigns no subsystems; reactions are grouped by the KEGG pathway of their KEGG reaction, so a group may be only a fragment of its pathway. Arrows are two-way because the pipeline did not curate directions.

reaction | equation | compartment | EC | gene rule | PMID
toluene,NADH:oxygen oxidoreductase (1,2-hydroxylating) | H(+) + NADH(2-) + dioxygen + toluene <=> toluene-cis-1,2-dihydrodiol + NAD(+) | intracellular | 1.14.12.11 | PAGK_0633 | -